# De Novo Triacylglycerol Biosynthesis TG(16:0/20:4(8Z,11Z,14Z,17Z)/22:4(7Z,10Z,13Z,16Z)) (SMP0089424, PW090444)

Organism: Rattus norvegicus
Category: Metabolic

## Summary
A triglyceride (TG, triacylglycerol, TAG, or triacylglyceride) is an ester derived from glycerol and three fatty acids. Triglycerides are the main constituents of body fat in humans and other animals, as well as vegetable fat. They are also present in the blood to enable the bidirectional transference of adipose fat and blood glucose from the liver, and are a major component of human skin oils (Wikipedia). De novo biosynthesis of triglycerides is also known as the phosphatidic acid pathway, and it is mainly associated with the liver and adipose tissue. All membrane-localized enzymes are coloured dark green in the image. First, dihydroxyacetone phosphate (or glycerone phosphate) from glycolysis is used by the cytosolic enzyme glycerol-3-phosphate dehydrogenase [NAD(+)] to synthesize sn-glycerol 3-phosphate. Second, the mitochondrial outer membrane enzyme glycerol-3-phosphate acyltransferase esterifies an acyl-group to the sn-1 position of sn-glycerol 3-phosphate to form 1-acyl-sn-glycerol 3-phosphate (lysophosphatidic acid or LPA). The next three steps are localized to the endoplasmic reticulum membrane. The enzyme 1-acyl-sn-glycerol-3-phosphate acyltransferase converts LPA into phosphatidic acid (1,2-diacyl-sn-glycerol 3-phosphate) by esterifying an acyl-group to the sn-2 position of the glycerol backbone. Next, magnesium-dependent phosphatidate phosphatase catalyzes the conversion of phosphatidic acid into diacylglycerol. Last, the enzyme diacylglycerol O-acyltransferase synthesizes triacylglycerol from diacylglycerol and a fatty acyl-CoA.

## Steps
1. NADH + Dihydroxyacetone phosphate + Hydrogen Ion => NAD + Glycerol 3-phosphate; catalysed by Glycerol-3-phosphate dehydrogenase [NAD(+)], cytoplasmic (Gpd1l)
2. Palmityl-CoA + Glycerol 3-phosphate => Coenzyme A + LPA(16:0/0:0); catalysed by Glycerol-3-phosphate acyltransferase 2, mitochondrial (Gpat2)
3. Transport: LPA(16:0/0:0) [Mitochondrial Outer Membrane] => LPA(16:0/0:0) [Endoplasmic Reticulum Membrane]
4. LPA(16:0/0:0) + Eicosatetraenoyl-CoA => Coenzyme A + PA(16:0/20:4(8Z,11Z,14Z,17Z)); catalysed by 1-acylglycerol-3-phosphate O-acyltransferase 1
5. Water + PA(16:0/20:4(8Z,11Z,14Z,17Z)) => DG(16:0/20:4(8Z,11Z,14Z,17Z)/0:0) + Phosphate; catalysed by Lipin 2
6. DG(16:0/20:4(8Z,11Z,14Z,17Z)/0:0) + Adrenoyl-CoA => Coenzyme A + TG(16:0/20:4(8Z,11Z,14Z,17Z)/22:4(7Z,10Z,13Z,16Z)); catalysed by Diacylglycerol O-acyltransferase (Dgat1)

## Linked pathways
Glycolysis via Dihydroxyacetone phosphate

## Proteins
Glycerol-3-phosphate dehydrogenase [NAD(+)] (Gpd1l, D3ZAP9); Glycerol-3-phosphate acyltransferase 2, mitochondrial (Gpat2, D3ZI76); 1-acylglycerol-3-phosphate O-acyltransferase 1; Lipin 2; Diacylglycerol O-acyltransferase 1 (Dgat1, Q9ERM3)

## Metabolites
Adrenoyl-CoA; Coenzyme A; DG(16:0/20:4(8Z,11Z,14Z,17Z)/0:0); Dihydroxyacetone phosphate; Eicosatetraenoyl-CoA; Glycerol 3-phosphate; Hydrogen Ion; LPA(16:0/0:0); NAD; NADH; PA(16:0/20:4(8Z,11Z,14Z,17Z)); Palmityl-CoA; Phosphate; TG(16:0/20:4(8Z,11Z,14Z,17Z)/22:4(7Z,10Z,13Z,16Z)); Water